AGORA2 Escherichia coli 9 1649: Glyoxylate and dicarboxylate metabolism
Organism: Escherichia coli 9 1649
16 reactions and 42 genes.

1. 2-Hydroxy-3-oxoadipate glyoxylate-lyase (carboxylating) (2H3OGL)
   2-Hydroxy-3-oxoadipate + CO2 <=> 2-Oxoglutarate + glyoxylate + H+  (cytosol)
   Genes: EC91649_RS18815

2. glyoxalate carboligase (GLXCL), EC 4.1.1.47
   2 glyoxylate + H+ => 2-Hydroxy-3-oxopropanoate + CO2  (cytosol)
   Genes: EC91649_RS11830 or EC91649_RS07805 or WP_001334288.1 or WP_001350201.1
   MetaNetX MNXR2736

3. hydroxypyruvate isomerase (HPYRI), EC 5.3.1.22
   3-hydroxypyruvate <=> 2-Hydroxy-3-oxopropanoate  (cytosol)
   Genes: WP_000943568.1 or EC91649_RS11835 or WP_001051314.1 or EC91649_RS20875 or EC91649_RS07800
   MetaNetX MNXR3014

4. tartronate semialdehyde reductase irreversible (TRSAR)
   2-Hydroxy-3-oxopropanoate + H+ + NADH => D-glycerate + NAD+  (cytosol)
   Genes: (WP_000765828.1 or EC91649_RS11840 or EC91649_RS23985 or WP_001350452.1 or WP_001020469.1 or EC91649_RS07795) or (WP_001020469.1 or EC91649_RS07795 or EC91649_RS23985 or EC91649_RS11840 or WP_001350452.1 or WP_000765828.1)

5. Glycerate Kinase (GLYCK2), EC 2.7.1.165, 2.7.1.31
   ATP + D-glycerate => D-Glycerate 2-phosphate + ADP + H+  (cytosol)
   Genes: EC91649_RS15080 or WP_001350223.1 or EC91649_RS19500
   KEGG R08572; MetaNetX MNXR100329

6. tartronate semialdehyde reductase, NADP (TRSARry), EC 1.1.1.60
   2-Hydroxy-3-oxopropanoate + H+ + NADPH <=> D-glycerate + NADP+  (cytosol)
   Genes: (EC91649_RS11840 or EC91649_RS23985 or WP_001350452.1 or EC91649_RS07795 or WP_001020469.1 or WP_000765828.1) or (WP_001020469.1 or EC91649_RS07795 or WP_001350452.1 or EC91649_RS11840 or EC91649_RS23985 or WP_000765828.1)
   MetaNetX MNXR6034

7. Glyoxylate Oxidase (GLXO1)
   glyoxylate + H2O + NAD+ => 2 H+ + NADH + oxalate(2-)  (cytosol)
   Genes: WP_000115980.1 or WP_000153502.1 or WP_000183974.1 or WP_001075697.1
   MetaNetX MNXR100304

8. Glyoxylate synthase, reversible (GLXS), EC 2.3.3.9
   CoA + H+ + L-malate <=> Acetyl-CoA + glyoxylate + H2O  (cytosol)
   Genes: 869685.3.303_44.peg
   MetaNetX MNXR3388

9. Formate Dehydrogenase (FDH), EC 1.2.1.2
   Formate + NAD+ => CO2 + NADH  (cytosol)
   Genes: EC91649_RS14380 or (EC91649_RS14365 or EC91649_RS14370) or EC91649_RS14375 or EC91649_RS14485 or (EC91649_RS02860 or EC91649_RS02855) or EC91649_RS02845 or EC91649_RS02850 or EC91649_RS02865
   Rhea 15988; KEGG R00519; MetaNetX MNXR99475

10. Glycolaldehyde dehydrogenase (GCALDDr), EC 1.2.1.21
   glycolaldehyde + H2O + NAD+ <=> glycolate + 2 H+ + NADH  (cytosol)
   Genes: EC91649_RS09310
   MetaNetX MNXR2565

11. lacaldehyde reductase (S-propane-1,2-diol forming) (LCARS), EC 1.1.1.77
   H+ + (S)-lactaldehyde + NADH <=> (S)-propane-1,2-diol + NAD+  (cytosol)
   Genes: (WP_001350150.1 or EC91649_RS21180) or (WP_001350150.1 or EC91649_RS21180)
   Rhea 15936; KEGG R02258; MetaNetX MNXR95714

12. Phosphoglycolate Phosphatase (PGLYCP), EC 3.1.3.18
   2-phosphonatoglycolate(3-) + H2O => glycolate + phosphate  (cytosol)
   Genes: WP_001031712.1 or EC91649_RS01315
   MetaNetX MNXR4193

13. (R,R)-tartrate carboxy-lyase (D-glycerate-forming), irreversible (TARCGLYLi)
   H+ + L-tartrate => CO2 + D-glycerate  (cytosol)
   Genes: EC91649_RS15935 and EC91649_RS15935

14. L(+)-tartrate dehydratase (TARTD), EC 4.2.1.32
   L-tartrate => H2O + Oxaloacetate  (cytosol)
   Genes: EC91649_RS23705 or EC91649_RS23700
   MetaNetX MNXR8544

15. tartrate dehydrogenase (TARTRDH), EC 1.1.1.93
   NAD+ + L-tartrate <=> H+ + NADH + Oxaloglycolate  (cytosol)
   Genes: (EC91649_RS15935 and EC91649_RS15935) or EC91649_RS15935
   MetaNetX MNXR93883

16. meso-Tartaric acid:NAD+ oxidoreductase (TARTRDH2), EC 1.1.1.93
   NAD+ + meso-Tartrate <=> H+ + NADH + Oxaloglycolate  (cytosol)
   Genes: (EC91649_RS15935 and EC91649_RS15935) or EC91649_RS15935
   MetaNetX MNXR7120